One subsystem of AGORA2 Ruminococcaceae nov ERR1022336, a genome-scale metabolic model of Ruminococcaceae nov ERR1022336, version 2.01: 8 reactions and 7 genes.

1. Erythrose 4-phosphate dehydrogenase, EC 1.2.1.72
   D-Erythrose 4-phosphate + H2O + NAD+ <-> 4-Phospho-D-erythronate + 2 H+ + NADH  (cytosol)
   Genes: ERR1022336.contigs.RAST.CDS.1408 or ERR1022336.contigs.RAST.CDS.88

2. Pyridoxine biosynthesis glutamine amidotransferase, EC 2.4.2.-
   Glyceraldehyde 3-phosphate + L-glutamine + D-ribulose 5-phosphate(2-) -> L-glutamate + 3 H2O + H+ + phosphate + Pyridoxal 5-phosphate  (cytosol)

3. O-Phospho-4-hydroxy-L-threonine:2-oxoglutarate aminotransferase, EC 2.6.1.52
   L-glutamate + 2-Oxo-3-hydroxy-4-phosphobutanoate <-> 2-Oxoglutarate + O-Phospho-4-hydroxy-L-threonine  (cytosol)
   Genes: ERR1022336.contigs.RAST.CDS.1013

4. 4-Hydroxy-L-threonine synthase, EC 4.2.3.1
   H2O + O-Phospho-4-hydroxy-L-threonine -> 4-Hydroxy-L-threonine + phosphate  (cytosol)
   Genes: ERR1022336.contigs.RAST.CDS.307 or ERR1022336.contigs.RAST.CDS.1294

5. NAD-dependent threonine 4-phosphate dehydrogenase, EC 1.1.1.262
   NAD+ + O-Phospho-4-hydroxy-L-threonine <-> 2-Amino-3-oxo-4-phosphonooxybutyrate + H+ + NADH  (cytosol)
   Genes: ERR1022336.contigs.RAST.CDS.2242

6. Pyridoxamine Kinase, EC 2.7.1.35
   ATP + Pyridoxamine -> ADP + H+ + Pyridoxamine 5-phosphate  (cytosol)
   Genes: ERR1022336.contigs.RAST.CDS.2125

7. Pyridoxal Kinase, EC 2.7.1.35
   ATP + Pyridoxal -> ADP + H+ + Pyridoxal 5-phosphate  (cytosol)
   Genes: ERR1022336.contigs.RAST.CDS.2125

8. Pyridoxine Kinase, EC 2.7.1.35
   ATP + Pyridoxine -> ADP + H+ + Pyridoxine 5-phosphate  (cytosol)
   Genes: ERR1022336.contigs.RAST.CDS.2125

Subsystem: Vitamin B6 metabolism